A KEGG organism pathway
Organism: Aeromonas hydrophila YL17 (Prokaryotes > Bacteria > other Gammaproteobacteria > Aeromonas)
Projected from a reference pathway through KEGG orthologs, so not all of it need apply to this organism.

Reactions:
  Propenoyl-CoA <=> 3-Hydroxypropionyl-CoA. 3-Hydroxypropionyl-CoA <=> Propenoyl-CoA + H2O (R03045, EC 4.2.1.17). Catalysed by 3-hydroxyacyl-CoA dehydrogenase / enoyl-CoA hydratase / 3-hydroxybutyryl-CoA epimerase: fadJ (AI20_07810); 3-hydroxyacyl-CoA dehydrogenase / enoyl-CoA hydratase / 3-hydroxybutyryl-CoA epimerase / enoyl-CoA isomerase: fadB (AI20_18810).
  3-Oxopropanoate => Acetyl-CoA. 3-Oxopropanoate + CoA + NAD+ <=> Acetyl-CoA + CO2 + NADH + H+ (R00705, EC 1.2.1.18, 1.2.1.27). Catalysed by malonate-semialdehyde dehydrogenase (acetylating) / methylmalonate-semialdehyde dehydrogenase: AI20_07405, AI20_18245.
  3-Oxopropanoate => Acetyl-CoA. 3-Oxopropanoate + CoA + NADP+ <=> Acetyl-CoA + CO2 + NADPH + H+ (R00706, EC 1.2.1.18). Catalysed by malonate-semialdehyde dehydrogenase (acetylating) / methylmalonate-semialdehyde dehydrogenase: AI20_07405, AI20_18245.
  3-Oxopropanoate <=> beta-Alanine. L-Alanine + 3-Oxopropanoate <=> Pyruvate + beta-Alanine (R00907, EC 2.6.1.18). Catalysed by beta-alanine--pyruvate transaminase: AI20_18250.
  beta-Alanine <=> 3-Oxopropanoate. beta-Alanine + 2-Oxoglutarate <=> 3-Oxopropanoate + L-Glutamate (R00908, EC 2.6.1.19). Catalysed by 4-aminobutyrate aminotransferase / (S)-3-amino-2-methylpropionate transaminase / 5-aminovalerate transaminase: AI20_04420.
  beta-Alanine => Pantothenate. ATP + (R)-Pantoate + beta-Alanine <=> AMP + Diphosphate + Pantothenate (R02473, EC 6.3.2.1). Catalysed by pantoate--beta-alanine ligase: panC (AI20_01665).
  L-Aspartate => beta-Alanine. L-Aspartate <=> beta-Alanine + CO2 (R00489, EC 4.1.1.15). Catalysed by glutamate decarboxylase: AI20_01890.
  5,6-Dihydrouracil <=> 3-Ureidopropionate. 5,6-Dihydrouracil + H2O <=> 3-Ureidopropionate (R02269, EC 3.5.2.2). Catalysed by dihydropyrimidinase: AI20_07855.
  3-Aminopropanal => beta-Alanine. 3-Aminopropanal + NAD+ + H2O <=> beta-Alanine + NADH + H+ (R00904, EC 1.2.1.3). Catalysed by aldehyde dehydrogenase (NAD+): AI20_12750.
  Spermidine => 1,3-Diaminopropane + 4-Aminobutyraldehyde. Spermidine + Oxygen + H2O <=> 1,3-Diaminopropane + 4-Aminobutyraldehyde + Hydrogen peroxide (R01914, EC 1.5.99.6). Catalysed by spermidine dehydrogenase: AI20_04690.
  4-Aminobutyraldehyde => 4-Aminobutanoate. 4-Aminobutyraldehyde + NAD+ + H2O <=> 4-Aminobutanoate + NADH + H+ (R02549, EC 1.2.1.19, 1.2.1.3). Catalysed by aldehyde dehydrogenase (NAD+): AI20_12750; aminobutyraldehyde dehydrogenase: AI20_00115.

Name of this pathway: beta-Alanine metabolism - Aeromonas hydrophila YL17
KEGG pathway ahd00410
Class: Metabolism > Metabolism of other amino acids
